1655.52 (emmamglass/Bacterial_Pathogens_GENRE_Database): Fatty Acid Degradation
Organism: Actinomyces naeslundii
3 reactions and 5 genes.
The model file names no subsystems; reactions are grouped by the subsystem or pathway that their identifiers have in BiGG, VMH, KEGG or MetaCyc, so a group may be only a fragment of its pathway.
Gene identifiers with a prefix, such as reh:H16_B1699, appear to be sequence matches in KEGG and can belong to other species.

1. primary_alcohol:NAD+ oxidoreductase, EC 1.1.1.1, 1.1.1.71
   1-Alcohol + NAD <-> NADH + H+ + RCHO  (cytosol)
   Genes: reh:H16_B1699 or blo:BL1090 or ret:RHE_CH00460

2. Butanoyl-CoA:oxygen 2-oxidoreductase, EC 1.3.3.6, 1.3.8.1, 1.3.99.-
   Butyryl-CoA + FAD <-> Crotonyl-CoA + FADH2  (cytosol)
   Genes: fnu:FN1424

3. Probable Enoyl-Coa Hydratase/Isomerase, EC 4.2.1.-, 4.2.1.17, 4.2.1.55
   Crotonyl-CoA + H2O <-> (S)-3-Hydroxybutyryl-CoA  (cytosol)
   Genes: dex:HWD60_13890

Genes: reh:H16_B1699, blo:BL1090, ret:RHE_CH00460, dex:HWD60_13890, fnu:FN1424